The Consensus Genome-Scale Metabolic Model of Yeast (hongzhonglu/digital_cell_course): Pentose and glucuronate interconversions
Organism: Saccharomyces cerevisiae S288C
5 reactions and 1 gene.

reaction | equation | compartment | EC | gene rule | PMID
r_0205: arabinose reductase | H+ + L-arabinose + NADPH → L-arabinitol + NADP(+) | cytoplasm | 1.1.1.-, 1.1.1.21 | GRE3 | -
r_4489: L-arabinitol:NAD+ 4-oxidoreductase (L-xylulose-forming) | L-arabinitol + NAD → H+ + NADH + L-xylulose | cytoplasm | 1.1.1.12 | - | -
r_4490: Xylitol:NADP+ 4-oxidoreductase (L-xylulose-forming) | H+ + NADPH + L-xylulose ⇌ NADP(+) + xylitol | cytoplasm | 1.1.1.10 | - | -
r_1093: xylose reductase | D-xylose + H+ + NADPH → NADP(+) + xylitol | cytoplasm | 1.1.1.-, 1.1.1.21 | GRE3 | -
r_4492: D-arabinitol:NAT 4-oxidoreductase | NAD + D-arabinitol → D-xylulose + H+ + NADH | cytoplasm | 1.1.1.11 | - | -